Folate metabolism in Delftia acidovorans SPH 1
Subsystem of AGORA2 Delftia acidovorans SPH 1, a genome-scale metabolic model of Delftia acidovorans SPH 1, version 2.01. It holds 31 reactions and 34 genes.

1. 4-amino-4-deoxychorismate synthase (ADCS), EC 2.6.1.85
   chorismate + L-glutamine => 4-amino-4-deoxychorismate + L-glutamate  (cytosol)
   Genes: 398578.5.1846_22.peg or 398578.5.1847_22.peg or 398578.5.786_21.peg

2. 4-aminobenzoate synthase (ADCL), EC 4.1.3.38
   4-amino-4-deoxychorismate => 4-Aminobenzoate + H+ + Pyruvate  (cytosol)
   Genes: 398578.5.1021.peg or 398578.5.1846_22.peg or 398578.5.1847_22.peg

3. dihydropteroate synthase (DHPS), EC 2.5.1.15
   2-Amino-4-hydroxy-6-hydroxymethyl-7,8-dihydropteridine + 4-Aminobenzoate => Dihydropteroate + H2O  (cytosol)
   Genes: g.1274.peg.4807

4. dihydrofolate synthase (DHFS), EC 6.3.2.12
   ATP + Dihydropteroate + L-glutamate => ADP + 7,8-Dihydrofolate + H+ + phosphate  (cytosol)
   Genes: 398578.5.4801_11_19.peg

5. dihydrofolate reductase (DHFOR2), EC 1.5.1.3
   7,8-Dihydrofolate + NADP+ <=> Folate + NADPH  (cytosol)
   Genes: g.1274.peg.277 or (g.1274.peg.2142 or g.1274.peg.2391 or g.1274.peg.4054)

6. Dihydrofolate Reductase (DHFR), EC 1.5.1.3
   7,8-Dihydrofolate + H+ + NADPH <=> NADP+ + 5,6,7,8-Tetrahydrofolate  (cytosol)
   Genes: 398578.5.3069_12.peg or 398578.5.3151_12.peg or 398578.5.5015_12.peg

7. Folylpolyglutamate Synthetase (FPGS), EC 6.3.2.17
   ATP + 4 L-glutamate + 5,6,7,8-Tetrahydrofolate => pentaglutamyl folate (THF) + ADP + 3 H2O + H+ + phosphate  (cytosol)
   Genes: 398578.3.peg.4754

8. TetrahydrofolateL-glutamate gamma-ligase (ADP-forming) (FPGS_tm), EC 6.3.2.17
   ATP + L-glutamate + 5,6,7,8-Tetrahydrofolate => ADP + H+ + phosphate + Tetrahydrofolyl-[Glu](2)  (cytosol)
   Genes: 398578.5.4801_11_19.peg

9. Glutamate formiminotransferase (EC 2.1.2.5) @ Glutamate formyltransferase (GLUFORT)
   5-Formiminotetrahydrofolate + L-glutamate <=> N-Formimidoyl-L-glutamate + H+ + 5,6,7,8-Tetrahydrofolate  (cytosol)
   Genes: g.1274.peg.5145

10. Glycine Cleavage System (GLYCL), EC 2.1.2.10
   Glycine + NAD+ + 5,6,7,8-Tetrahydrofolate => CO2 + 5,10-Methylenetetrahydrofolate + NADH + Ammonium  (cytosol)
   Genes: g.1274.peg.4201

11. methylenetetrahydrofolate reductase NADPH2 (METFR), EC 1.5.1.20
   5-Methyltetrahydrofolate + NADP+ <=> 2 H+ + 5,10-Methylenetetrahydrofolate + NADPH  (cytosol)
   Genes: g.1274.peg.5598 or g.1274.peg.1582

12. Methylenetetrahydrofolate Dehydrogenase (NADP) (MTHFD), EC 1.5.1.5
   5,10-Methylenetetrahydrofolate + NADP+ <=> 5,10-Methenyltetrahydrofolate + NADPH  (cytosol)
   Genes: g.1274.peg.3825 and g.1274.peg.3825

13. aminomethyltransferase (FOMETR)
   5-formyltetrahydrofolate(2-) + H+ <=> H2O + 5,10-Methenyltetrahydrofolate  (cytosol)
   Genes: g.1274.peg.4201

14. Methenyltetrahydrofolate Cyclohydrolase (MTHFC), EC 3.5.4.9
   H2O + 5,10-Methenyltetrahydrofolate <=> 10-Formyltetrahydrofolate + H+  (cytosol)
   Genes: g.1274.peg.3825 and g.1274.peg.3825

15. Folylpolyglutamate Synthetase (10Fthf) (FPGS7), EC 6.3.2.17
   10-Formyltetrahydrofolate + ATP + 4 L-glutamate => 10-formyltetrahydrofolate-[Glu](5) + ADP + 3 H2O + H+ + phosphate  (cytosol)
   Genes: g.1274.peg.4088 and g.1274.peg.4088

16. formyltetrahydrofolate deformylase (FTHFD), EC 3.5.1.10
   10-Formyltetrahydrofolate + H2O => Formate + H+ + 5,6,7,8-Tetrahydrofolate  (cytosol)
   Genes: g.1274.peg.679

17. dihydropteroate synthase (DHPS2), EC 2.5.1.15
   4-Aminobenzoate + 6-hydroxymethyl-dihydropterin pyrophosphate => Dihydropteroate + Diphosphate  (cytosol)
   Genes: 398578.3.peg.4906

18. dihydropteroate synthase (FOLD3), EC 2.5.1.15
   2-Amino-4-hydroxy-6-hydroxymethyl-7,8-dihydropteridine diphosphate + 4-Aminobenzoate => Dihydropteroate + Diphosphate  (cytosol)
   Genes: 398578.5.4966.peg

19. alkaline phosphatase (Dihydroneopterin) (AKP1), EC 3.1.3.1
   7,8-dihydroneopterin 3-triphosphate(4-) + 3 H2O => Dihydroneopterin + 2 H+ + 3 phosphate  (cytosol)
   Genes: g.1274.peg.5634 or g.1274.peg.5043 or g.1274.peg.4669

20. dihydroneopterin aldolase (DHNPA), EC 4.1.2.25
   Dihydroneopterin => 2-Amino-4-hydroxy-6-hydroxymethyl-7,8-dihydropteridine + glycolaldehyde  (cytosol)
   Genes: 398578.5.1282_7.peg

21. 2-amino-4-hydroxy-6-hydroxymethyldihydropteridine diphosphokinase (HPPK), EC 2.7.6.3
   2-Amino-4-hydroxy-6-hydroxymethyl-7,8-dihydropteridine + ATP => 2-Amino-4-hydroxy-6-hydroxymethyl-7,8-dihydropteridine diphosphate + AMP + H+  (cytosol)
   Genes: 398578.5.2214.peg

22. dihydroneopterin aldolase (DHNPA2), EC 4.1.2.25
   Dihydroneopterin => 6-hydroxymethyl dihydropterin + glycolaldehyde  (cytosol)
   Genes: 398578.3.peg.1246

23. 6-hydroxymethyl-dihydropterin pyrophosphokinase (HPPK2), EC 2.7.6.3
   6-hydroxymethyl dihydropterin + ATP => 6-hydroxymethyl-dihydropterin pyrophosphate + AMP + H+  (cytosol)
   Genes: 398578.3.peg.2182

24. Meso-diaminopimelate D-dehydrogenase (DAPMDH), EC 1.4.1.16
   meso-2,6-Diaminoheptanedioate + H2O + NADP+ <=> H+ + L-2-Amino-6-oxopimelate + NADPH + Ammonium  (cytosol)
   Genes: 398578.5.1837.peg

25. Dihydroneopterin triphosphate pyrophosphatase (DNTPPA), EC 3.6.1.-
   7,8-dihydroneopterin 3-triphosphate(4-) + H2O => Dihydroneopterin monophosphate + H+ + Diphosphate  (cytosol)

26. Dihydroneopterin monophosphate dephosphorylase (DNMPPA), EC 3.6.1.-
   Dihydroneopterin monophosphate + H2O => Dihydroneopterin + phosphate  (cytosol)

27. 5-Formethyltetrahydrofolate Cyclo-Ligase (FTHFCL), EC 6.3.3.2
   5-formyltetrahydrofolate(2-) + ATP => ADP + 5,10-Methenyltetrahydrofolate + phosphate  (cytosol)
   Genes: g.1274.peg.52

28. GTP 7, 8-8, 9-Dihydrolase (r0120), EC 3.5.4.16
   GTP + H2O => Formamidopyrimidine nucleoside triphosphate  (cytosol)
   Genes: g.1274.peg.5260 or g.1274.peg.2277

29. Formamidopyrimidine Nucleoside Triphosphate 7, 8-8, 9-Dihydrolase (r0775), EC 3.5.4.16
   Formamidopyrimidine nucleoside triphosphate + H2O => 2,5-Diaminopyrimidine nucleoside triphosphate + Formate + H+  (cytosol)
   Genes: g.1274.peg.5260 or g.1274.peg.2277

30. GTP 7, 8-8, 9-Dihydrolase (r0777), EC 3.5.4.16
   2,5-Diaminopyrimidine nucleoside triphosphate => 2,5-Diamino-6-(5-triphosphoryl-3,4-trihydroxy-2-oxopentyl)- amino-4-oxopyrimidine  (cytosol)
   Genes: g.1274.peg.5260 or g.1274.peg.2277

31. 2-Amino-4-Hydroxy-6- (Erythro-1, 2, 3-Trihydroxypropyl) Dihydropteridine Triphosphate 7, 8-8, 9-Dihydrolase (r0708), EC 3.5.4.16
   7,8-dihydroneopterin 3-triphosphate(4-) + H2O => 2,5-Diamino-6-(5-triphosphoryl-3,4-trihydroxy-2-oxopentyl)- amino-4-oxopyrimidine  (cytosol)
   Genes: g.1274.peg.5260 or g.1274.peg.2277

Genes: 398578.5.1021.peg, 398578.5.1846_22.peg, 398578.5.1847_22.peg, 398578.5.786_21.peg, g.1274.peg.5634, g.1274.peg.5043, g.1274.peg.4669, 398578.5.1837.peg, g.1274.peg.277, g.1274.peg.2142, g.1274.peg.2391, g.1274.peg.4054, 398578.5.3069_12.peg, 398578.5.3151_12.peg, 398578.5.5015_12.peg, 398578.5.4801_11_19.peg, 398578.5.1282_7.peg, 398578.3.peg.1246, g.1274.peg.4807, 398578.3.peg.4906, 398578.5.4966.peg, g.1274.peg.4201, 398578.3.peg.4754, g.1274.peg.4088, g.1274.peg.52, g.1274.peg.679, g.1274.peg.5145, 398578.5.2214.peg, 398578.3.peg.2182, g.1274.peg.5598, g.1274.peg.1582, g.1274.peg.3825, g.1274.peg.5260, g.1274.peg.2277